Fatty Acid Degradation in Nostoc sp. PCC 7107
Subsystem of KBase model GCF_000316625.1, a genome-scale metabolic model of Nostoc sp. PCC 7107. It holds 3 reactions and 2 genes.
The model file names no subsystems; reactions are grouped by the subsystem or pathway that their identifiers have in BiGG, VMH, KEGG or MetaCyc, so a group may be only a fragment of its pathway.

reaction | equation | compartment | EC | gene rule | PMID
rxn10011_c0: acyl-CoA dehydrogenase (octanoyl-CoA) | NADH + H+ + (2E)-Octenoyl-CoA -> NAD + Octanoyl-CoA | cytosol | - | NOS7107_RS07445 | -
rxn10014_c0: acyl-CoA dehydrogenase (tetradecanoyl-CoA) | NADH + H+ + (2E)-Tetradecenoyl-CoA -> NAD + Myristoyl-CoA | cytosol | - | NOS7107_RS07445 | -
rxn02167_c0: (S)-3-Hydroxybutanoyl-CoA hydro-lyase | (S)-3-Hydroxybutyryl-CoA <-> H2O + Crotonyl-CoA | cytosol | 4.2.1.-, 4.2.1.17, 4.2.1.55 | NOS7107_RS15940 | -

Genes: NOS7107_RS07445, NOS7107_RS15940